Quorum sensing - Mycoplasmoides gallisepticum F
KEGG pathway mgf02024
Organism: Mycoplasmoides gallisepticum F (Prokaryotes > Bacteria > Mycoplasmatota > Mycoplasmoides)
Projected from a reference pathway through KEGG orthologs, so not all of it need apply to this organism.
Class: Cellular Processes > Cellular community - prokaryotes

Genes
  secA (MGF_0213): protein translocase subunit secA [K03070; EC 7.4.2.8]
  secE (MGF_5046): preprotein translocase subunit SecE [K03073]
  MGF_2757: preprotein translocase subunit SecG [K03075]
  secY (MGF_0459): preprotein translocase subunit SecY [K03076]
  ffh (MGF_4016): signal recognition particle protein Ffh [K03106; EC 3.6.5.4]
  ftsY (MGF_1235): fused signal recognition particle receptor [K03110]
  yidC (MGF_0047): YidC/Oxa1 family membrane protein insertase [K03217]
  dppF (MGF_2285): ABC-type dipeptide/oligopeptide/nickel transport ATP-binding protein DppF [K10823]
  dppF (MGF_2336): ABC-type dipeptide/oligopeptide/nickel transport ATP-binding protein [K10823]
  MGF_1410: SecD/SecF fusion protein [K12257]
  oppA_2 (MGF_2239): putative ABC-type oligopeptide transport solute binding protein OppA [K15580]
  dppB (MGF_2253): ABC-type dipeptide/oligopeptide/nickel transport system permease protein (DppB/OppB) [K15581]
  dppB (MGF_2312): ABC-type dipeptide/oligopeptide/nickel transport system permease protein (DppB/OppB) domain protein [K15581]
  dppC (MGF_2261): ABC-type dipeptide/oligopeptide/nickel transport system permease protein (DppC/OppC) [K15582]
  dppC (MGF_2322): ABC-type dipeptide/oligopeptide/nickel transport system permease protein (DppC/OppC) [K15582]
  dppD (MGF_2271): ABC-type dipeptide/oligopeptide/nickel transport system ATP-binding protein (DppD/OppD) [K15583]
  dppD (MGF_2327): ABC-type dipeptide/oligopeptide/nickel transport system ATP-binding protein (DppD/OppD) [K15583]
